Model Exported from COBRA Toolbox (emilpaulitz/PCM): MetaCyc:UTP and CTP de novo biosynthesis
Organism: an organism or community that the file does not name
3 reactions and 2 genes.

1. ATP:UDP phosphotransferase (R00156), EC 2.7.4.6
   Adenosine 5-triphosphate + Uridine diphosphate + 0.00284732 prot_G01365 => Adenosine 5-diphosphate + Uridine triphosphate  (chloroplast)
   Genes: ATZin9_5G61400

2. ATP:UMP phosphotransferase (reversible) (R00158_REV), EC 2.7.4.14, 2.7.4.22
   Adenosine 5-diphosphate + Uridine diphosphate + 1.17539 prot_Q9LSA9 => Adenosine 5-triphosphate + Uridine 5-phosphate  (chloroplast)
   Genes: At3g18680

3. ATP:UMP phosphotransferase (R00158), EC 2.7.4.14, 2.7.4.22
   Adenosine 5-triphosphate + Uridine 5-phosphate + 1.17539 prot_Q9LSA9 => Adenosine 5-diphosphate + Uridine diphosphate  (chloroplast)
   Genes: At3g18680

Genes: ATZin9_5G61400, At3g18680